pyrimidine deoxyribonucleotides dephosphorylation in an organism or community that the file does not name
Subsystem of R_gnavus (DriesClose/Validation-PaRMMoSaHN), a genome-scale metabolic model of an organism or community that the file does not name. It holds 15 reactions and 1 gene.

- H2O + NAD => 2 H+ + AMP + Nicotinamide ribonucleotide in the cytosol. NAD+ phosphohydrolase (EC 3.6.1.23, 3.6.1.9, 3.6.1.19), encoded by BPNJPA_14830.
- H2O + FAD => 2 H+ + AMP + FMN in the cytosol. FAD nucleotidohydrolase (EC 3.6.1.23, 3.6.1.9, 3.6.1.19), encoded by BPNJPA_14830.
- H2O + UDP-glucose => 2 H+ + UMP + Glucose-1-phosphate in the cytosol. UDP-glucose glucophosphohydrolase (EC 3.6.1.23, 3.6.1.9, 3.6.1.19), encoded by BPNJPA_14830.
- H2O + GTP => PPi + 2 H+ + GMP in the cytosol. GTP diphosphohydrolase (diphosphate-forming) (EC 3.6.1.23, 3.6.1.9, 3.6.1.19), encoded by BPNJPA_14830.
- H2O + 3-phosphoadenylylsulfate => 2 H+ + Adenosine 3-5-bisphosphate + Sulfate in the cytosol. 3'-phosphoadenylyl-sulfate sulfohydrolase (EC 3.6.1.23, 3.6.1.9, 3.6.1.19), encoded by BPNJPA_14830.
- H2O + UTP => PPi + 2 H+ + UMP in the cytosol. Uridine triphosphate pyrophosphohydrolase (EC 3.6.1.23, 3.6.1.9, 3.6.1.19), encoded by BPNJPA_14830.
- H2O + ITP => PPi + 2 H+ + IMP in the cytosol. Inosine 5'-triphosphate pyrophosphohydrolase (EC 3.6.1.23, 3.6.1.9, 3.6.1.19), encoded by BPNJPA_14830.
- H2O + dGTP => PPi + 2 H+ + dGMP in the cytosol. 2'-Deoxyguanosine 5'-triphosphate diphosphohydrolase (EC 3.6.1.23, 3.6.1.9, 3.6.1.19), encoded by BPNJPA_14830.
- H2O + dUTP => PPi + 2 H+ + dUMP in the cytosol. dUTP nucleotidohydrolase (EC 3.6.1.23, 3.6.1.9, 3.6.1.19), encoded by BPNJPA_14830.
- H2O + XTP => PPi + 2 H+ + XMP in the cytosol. XTP pyrophosphohydrolase (EC 3.6.1.23, 3.6.1.9, 3.6.1.19), encoded by BPNJPA_14830.
- H2O + Deamido-NAD => 2 H+ + AMP + Nicotinate ribonucleotide in the cytosol. Deamino-NAD+ nucleotidohydrolase (EC 3.6.1.23, 3.6.1.9, 3.6.1.19), encoded by BPNJPA_14830.
- H2O + Dephospho-CoA => 2 H+ + AMP + Phosphopantetheine in the cytosol. Dephospho-CoA nucleotidohydrolase (EC 3.6.1.23, 3.6.1.9, 3.6.1.19), encoded by BPNJPA_14830.
- H2O + dITP => PPi + 2 H+ + dIMP in the cytosol. 2'-Deoxyinosine-5'-triphosphate pyrophosphohydrolase (EC 3.6.1.23, 3.6.1.9, 3.6.1.19), encoded by BPNJPA_14830.
- H2O + Dinucleotide => 2 Mononucleotide in the cytosol. Dinucleotide nucleotidohydrolase (EC 3.6.1.23, 3.6.1.9, 3.6.1.19), encoded by BPNJPA_14830.
- H2O + 6-Thioinosine-5'-triphosphate => PPi + H+ + 6-Thioinosine 5'-monophosphate in the cytosol. inosine triphosphate pyrophosphatase (EC 3.6.1.23, 3.6.1.9, 3.6.1.19), encoded by BPNJPA_14830.